Cardiolipin Biosynthesis CL(20:5(5Z,8Z,11Z,14Z,17Z)/18:4(6Z,9Z,12Z,15Z)/20:4(5Z,8Z,11Z,14Z)/20:5(5Z,8Z,11Z,14Z,17Z)) (SMP0244575)

Organism: Homo sapiens
Category: Metabolite Pathway / Metabolic

Summary:
Cardiolipin (CL) is an important component of the inner mitochondrial membrane where it constitutes about 20% of the total lipid composition. It is essential for the optimal function of numerous enzymes that are involved in mitochondrial energy metabolism (Wikipedia). Cardiolipin biosynthesis occurs mainly in the mitochondria, but there also exists an alternative synthesis route for CDP-diacylglycerol that takes place in the endoplasmic reticulum. This second route may supplement this pathway. All membrane-localized enzymes are coloured dark green in the image. First, dihydroxyacetone phosphate (or glycerone phosphate) from glycolysis is used by the cytosolic enzyme glycerol-3-phosphate dehydrogenase [NAD(+)] to synthesize sn-glycerol 3-phosphate. Second, the mitochondrial outer membrane enzyme glycerol-3-phosphate acyltransferase esterifies an acyl-group to the sn-1 position of sn-glycerol 3-phosphate to form 1-acyl-sn-glycerol 3-phosphate (lysophosphatidic acid or LPA). Third, the enzyme 1-acyl-sn-glycerol-3-phosphate acyltransferase converts LPA into phosphatidic acid (PA or 1,2-diacyl-sn-glycerol 3-phosphate) by esterifying an acyl-group to the sn-2 position of the glycerol backbone. PA is then transferred to the inner mitochondrial membrane to continue cardiolipin synthesis. Fourth, magnesium-dependent phosphatidate cytidylyltransferase catalyzes the conversion of PA into CDP-diacylglycerol. Fifth, CDP-diacylglycerol--glycerol-3-phosphate 3-phosphatidyltransferase synthesizes phosphatidylglycerophosphate (PGP). Sixth, phosphatidylglycerophosphatase and protein-tyrosine phosphatase dephosphorylates PGP to form phosphatidylglycerol (PG). Last, cardiolipin synthase catalyzes the synthesis of cardiolipin by transferring a phosphatidyl group from a second CDP-diacylglycerol to PG. It requires a divalent metal cation cofactor.

Proteins:
Glycerol-3-phosphate dehydrogenase [NAD(+)], cytoplasmic (GPD1, P21695); 1-Acyl-sn-glycerol-3-phosphate acyltransferase epsilon (AGPAT5, Q9NUQ2); Phosphatidate cytidylyltransferase 2 (CDS2, O95674); CDP-diacylglycerol--glycerol-3-phosphate 3-phosphatidyltransferase, mitochondrial (PGS1, Q32NB8); Phosphatidylglycerophosphatase and protein-tyrosine phosphatase 1 (PTPMT1, Q8WUK0); Cardiolipin synthase (CRLS1, Q9UJA2); Glycerol-3-phosphate acyltransferase

Genes in the diagram:
GPAM

Metabolites:
CDP-DG(20:4(5Z,8Z,11Z,14Z)/20:5(5Z,8Z,11Z,14Z,17Z)); Coenzyme A; Cytidine monophosphate; Cytidine triphosphate; Dihydroxyacetone phosphate; Eicosapentaenoyl-CoA; Glycerol 3-phosphate; Hydrogen Ion; LysoPA(20:5(5Z,8Z,11Z,14Z,17Z)/0:0); NAD; NADH; PA(20:5(5Z,8Z,11Z,14Z,17Z)/18:4(6Z,9Z,12Z,15Z)); PG(16:0/16:0); Phosphate; Pyrophosphate; Stearidonoyl-CoA; Water

Reactions among these elements:
1. Dihydroxyacetone phosphate + NADH => Glycerol 3-phosphate + NAD; catalysed by Glycerol-3-phosphate dehydrogenase [NAD(+)], cytoplasmic (GPD1)
2. Eicosapentaenoyl-CoA + Glycerol 3-phosphate => Coenzyme A + LysoPA(20:5(5Z,8Z,11Z,14Z,17Z)/0:0); catalysed by Glycerol-3-phosphate acyltransferase (GPAM)

References:
PMID 16678169, PMID 21173190, PMID 22409430, PMID 16460752, PMID 24549054, PMID 7772607, PMID 14702039, PMID 17974005